Gut microbiome atlas model msp_0963c: Terpenoid backbone biosynthesis
Organism: Campylobacter hominis (metagenomic species pangenome msp_0963c)
14 reactions.
The model file names no subsystems; reactions are grouped by the subsystem or pathway that their identifiers have in BiGG, VMH, KEGG or MetaCyc, so a group may be only a fragment of its pathway.

- 2 NAD + CoA + Mevalonic acid <-> 2 NADH + 2 H+ + HMG-CoA in the cytosol. (R)-Mevalonate:NAD+ oxidoreductase (CoA-acetylating) (EC 1.1.1.88), no gene assigned.
- ATP + 5-phosphomevalonate <-> ADP + 5-diphosphomevalonate in the cytosol. ATP:(R)-5-phosphomevalonate phosphotransferase (EC 2.7.4.2), no gene assigned.
- ATP + 5-diphosphomevalonate -> ADP + Phosphate + CO2 + Isopentenyldiphosphate in the cytosol. ATP:(R)-5-diphosphomevalonate carboxy-lyase (dehydrating) (EC 4.1.1.33), no gene assigned.
- Isopentenyldiphosphate + DMAPP -> PPi + Geranyldiphosphate in the cytosol. Dimethylallyl-diphosphate:isopentenyl-diphosphate (EC 2.5.1.1, 2.5.1.10, 2.5.1.29), no gene assigned.
- Isopentenyldiphosphate + Geranyldiphosphate -> PPi + Farnesyldiphosphate in the cytosol. Geranyl-diphosphate:isopentenyl-diphosphate geranyltrans-transferase (EC 2.5.1.1, 2.5.1.10, 2.5.1.29), no gene assigned.
- 7 Isopentenyldiphosphate + Farnesyldiphosphate -> 7 PPi + all trans Decaprenyl diphosphate in the cytosol. decaprenyl synthase (EC 2.5.1.91), no gene assigned.
- 7 Isopentenyldiphosphate + trans,trans,cis-Geranylgeranyl diphosphate -> 7 PPi + Bactoprenyl diphosphate in the cytosol. di-trans,poly-cis-Decaprenyl-diphosphate:isopentenyl-diphosphate (EC 2.5.1.31), no gene assigned.
- CTP + 2-C-methyl-D-erythritol4-phosphate <-> PPi + 4--cytidine5-diphospho-2-C-methyl-D-erythritol in the cytosol. CTP: 2-C-Methyl-D-erythritol 4-phosphate cytidylyltransferase (EC 2.7.7.60), no gene assigned.
- ATP + 4--cytidine5-diphospho-2-C-methyl-D-erythritol <-> ADP + 2-phospho-4--cytidine5-diphospho-2-C-methyl-D-erythritol in the cytosol. ATP: 4-(Cytidine 5'-diphospho)-2-C-methyl-D-erythritol (EC 2.7.1.148), no gene assigned.
- CMP + 2-C-methyl-D-erythritol2-4-cyclodiphosphate -> 2-phospho-4--cytidine5-diphospho-2-C-methyl-D-erythritol in the cytosol. 2-Phospho-4-(cytidine 5'-diphospho)-2-C-methyl-D-erythritol (EC 4.6.1.12), no gene assigned.
- NADP + 2-C-methyl-D-erythritol4-phosphate <-> NADPH + H+ + 1-deoxy-D-xylulose5-phosphate in the cytosol. 1-Deoxy-D-xylulose-5-phosphate isomeroreductase (EC 1.1.1.267), no gene assigned.
- 2-C-methyl-D-erythritol2-4-cyclodiphosphate + 2 Reducedferredoxin <-> H2O + 1-Hydroxy-2-methyl-2-butenyl 4-diphosphate + 2 Oxidizedferredoxin in the cytosol. (E)-4-hydroxy-3-methylbut-2-en-1-yl-diphosphate:oxidized ferredoxinoxidoreductase (hydrating) (EC 1.17.7.1), no gene assigned.
- NADPH + H+ + 1-Hydroxy-2-methyl-2-butenyl 4-diphosphate -> H2O + NADP + Isopentenyldiphosphate in the cytosol. isopentenyl-diphosphate:NAD(P)+ oxidoreductase (EC 1.17.1.2), no gene assigned.
- NADH + H+ + 1-Hydroxy-2-methyl-2-butenyl 4-diphosphate -> H2O + NAD + DMAPP in the cytosol. 1-hydroxy-2-methyl-2-(E)-butenyl 4-diphosphate reductase (dmpp) (EC 1.17.1.2), no gene assigned.